Glutamate metabolism in Phascolarctobacterium succinatutens YIT 12067
Subsystem of EMBL GEMs Phascolarctobacterium succinatutens YIT 12067, a genome-scale metabolic model of Phascolarctobacterium succinatutens YIT 12067. It holds 5 reactions and 6 genes.
The model file names no subsystems; reactions are grouped by the subsystem or pathway that their identifiers have in BiGG, VMH, KEGG or MetaCyc, so a group may be only a fragment of its pathway.

reaction | equation | compartment | EC | gene rule | PMID
Glutaminase | L-Glutamine + H2O => L-Glutamate + Ammonium | periplasm | 6.3.5.5 | WP_009145666.1 | -
Glutamine synthetase | ATP + L-Glutamate + Ammonium => ADP + L-Glutamine + H+ + Phosphate | cytosol | 6.3.1.2 | M5E81_RS10530 [WP_009145670_1] or WP_040564476.1 | -
Glutaminase | L-Glutamine + H2O => L-Glutamate + Ammonium | cytosol | 6.3.5.5 | WP_009145666.1 | -
Glutamate dehydrogenase  NAD | L-Glutamate + H2O + Nicotinamide adenine dinucleotide => 2-Oxoglutarate + H+ + Nicotinamide adenine dinucleotide - reduced + Ammonium | cytosol | 1.4.1.4 | M5E81_RS02860 [WP_040565096_1] | -
Glutamate synthase (NADPH) | 2-Oxoglutarate + L-Glutamine + H+ + Nicotinamide adenine dinucleotide phosphate - reduced => 2 L-Glutamate + Nicotinamide adenine dinucleotide phosphate | cytosol | 1.4.1.13 | WP_009145337.1 and WP_050787103.1 | -